Lipoic acid metabolism in Saccharomyces cerevisiae S288C
Subsystem of The Consensus Genome-Scale Metabolic Model of Yeast (hongzhonglu/digital_cell_course), a genome-scale metabolic model of Saccharomyces cerevisiae S288C. It holds 4 reactions and 2 genes.

- octanoyl-ACP + Apoprotein <=> ACP1 + Protein N6-(octanoyl)lysine in the mitochondrion. octanoyl-[acp]:protein N6-octanoyltransferase (EC 2.3.1.181), encoded by LIP2. added after new annotation (PR #142)
- Apoprotein + Lipoyl-[acp] <=> ACP1 + Protein N6-(lipoyl)lysine in the mitochondrion. lipoyl-[acp]:protein N6-lipoyltransferase (EC 2.3.1.181), encoded by LIP2. added after new annotation (PR #142)
- 2 S-adenosyl-L-methionine + Protein N6-(octanoyl)lysine + 2 Sulfur donor <=> 2 L-methionine + Protein N6-(lipoyl)lysine + 2 5'-Deoxyadenosine in the mitochondrion. protein N6-(octanoyl)lysine:sulfur sulfurtransferase (EC 2.8.1.8), encoded by LIP5. added after new annotation (PR #142)
- octanoyl-ACP + 2 S-adenosyl-L-methionine + 2 Sulfur donor <=> 2 L-methionine + Lipoyl-[acp] + 2 5'-Deoxyadenosine in the mitochondrion. octanoyl-[acp]:sulfur sulfurtransferase (EC 2.8.1.8), encoded by LIP5. added after new annotation (PR #142)

Genes: LIP2, LIP5